One subsystem of RA9 (SystemsBioinformatics/pub-data), a genome-scale metabolic model of Pseudomonas putida KT2440: 3 reactions and 4 genes.

1. 5-dehydro-4-deoxy-D-glucarate dehydratase, EC 4.2.1.41
   5-dehydro-4-deoxy-D-glucarate + H+ => CO2 + 2,5-dioxopentanoate + H2O  (system)
   Genes: PP_3599

2. alpha-ketoglutarate semialdehyde dehydrogenase;2,5-dioxopentanoate dehydrogenase;alpha-ketoglutaric semialdehyde dehydrogenase, EC 1.2.1.26
   2,5-dioxopentanoate + NADP+ + H2O => 2-oxoglutarate + NADPH + 2 H+  (system)
   Genes: PP_1256 or PP_2694

3. D-glucuronate dehydrogenase, EC 1.1.1.203
   beta-D-glucuronate + NAD+ => D-glucaro-1,5-lactone + NADH + H+  (system)
   Genes: PP_1171

Subsystem: D-glucuronate degradation II